One subsystem of AGORA 1.03 Enterococcus casseliflavus ATCC 12755, a genome-scale metabolic model of Enterococcus casseliflavus ATCC 12755: 3 reactions and 3 genes.

reaction | equation | compartment | EC | gene rule | PMID
4-oxalocrotonate tautomerase | 2-Hydroxymuconate ⇌ 4-Oxalocrotonate | cytosol | - | g.3600.peg.605 | -
4-carboxymuconolactone decarboxylase | 2-Carboxy-2,5-dihydro-5-oxofuran-2-acetate + H+ → 5-Oxo-4,5-dihydrofuran-2-acetate + CO2 | cytosol | 4.1.1.44 | g.3600.peg.444 | -
muconate cycloisomerase | cis,cis-Muconate + H+ ⇌ mucolactone | cytosol | 5.5.1.1 | g.3600.peg.1713 | -

Genes: g.3600.peg.605, g.3600.peg.444, g.3600.peg.1713

Subsystem: Benzoate degradation